Retinol metabolism in an organism or community that the file does not name
Subsystem of Model Exported from COBRA Toolbox (ashi198/GSMM_internship), a genome-scale metabolic model of an organism or community that the file does not name. It holds 3 reactions and 5 genes.

- NAD+ + Retinol ⇌ NADH + H+ + Retinal in the unknownCompartment1. retinol:NAD+ oxidoreductase, encoded by WP_017064961.1 or WP_102295583.1 or WP_004730216.1. Included by getKEGGModelForOrganism (using HMMs)
- NADP+ + Retinol ⇌ NADPH + H+ + Retinal in the unknownCompartment1. retinol: NADP+ oxidoreductase, encoded by WP_029223568.1 or WP_102300288.1. Included by getKEGGModelForOrganism (using HMMs)
- NADP+ + 9-cis-Retinol ⇌ NADPH + H+ + 9-cis-Retinal in the unknownCompartment1. rxn11894, encoded by WP_029223568.1 or WP_102300288.1. Included by getKEGGModelForOrganism (using HMMs)